One subsystem of 41202.12 (emmamglass/ProbioticsAndWomensHealth), a genome-scale metabolic model of Ewingella americana: 17 reactions and 30 genes.
The model file names no subsystems; reactions are grouped by the subsystem or pathway that their identifiers have in BiGG, VMH, KEGG or MetaCyc, so a group may be only a fragment of its pathway.
Identifiers like eame:GXP68_09500 are KEGG genes, often of other species, which seem to stand in for this genome's matching genes.

reaction | equation | compartment | EC | gene rule | PMID
D-Lactaldehyde Dehydrogenase | D-Lactaldehyde + NAD <=> 2-Oxopropanal + NADH + H+ | cytosol | 1.1.1.21, 1.1.1.78, 1.1.1.79 | eame:GXP68_09500 | -
(R)-S-Lactoylglutathione methylglyoxal-lyase (isomerizing) | (R)-S-Lactoylglutathione <=> GSH + 2-Oxopropanal | cytosol | 4.4.1.5 | gym:GYMC10_0573 or fgg:FSB75_15215 or sna:Snas_4569 or eame:GXP68_08540 or pam:PANA_1886 | -
Glyoxalase Ii | H2O + (R)-S-Lactoylglutathione <=> D-Lactate + GSH + H+ | cytosol | 3.1.2.6 | eame:GXP68_13610 or aci:ACIAD2452 or roc:HF520_14930 or eame:GXP68_16335 | -
D-Lactate Dehydrogenase | NAD + D-Lactate <=> NADH + Pyruvate + H+ | cytosol | 1.1.1.28 | eame:GXP68_03200 or eame:GXP68_14520 or eame:GXP68_10230 | -
Pyruvate Formate Lyase | CoA + Pyruvate <=> Acetyl-CoA + Formate | cytosol | 2.3.1.54 | eame:GXP68_09020 or psts:E05_10490 or eame:GXP68_13730 | -
Acetyl Adenylate:Coa Acetyltransferase | CoA + Acetyl adenylate <=> AMP + Acetyl-CoA + H+ | cytosol | 6.2.1.1 | eame:GXP68_19670 | -
Malate Synthase | H2O + Acetyl-CoA + Glyoxalate => CoA + H+ + L-Malate | cytosol | 2.3.3.9, 4.1.3.2 | eame:GXP68_01680 | -
(S)-Malate:(acceptor) oxidoreductase | L-Malate + FAD <=> Oxaloacetate + FADH2 | cytosol | 1.1.5.4 | eame:GXP68_00555 | -
Phosphoenolpyruvate Carboxylase | H2O + CO2 + Phosphoenolpyruvate <=> Phosphate + Oxaloacetate + H+ | cytosol | 4.1.1.31 | eame:GXP68_20590 | -
'malic' enzyme | NAD + L-Malate <=> NADH + CO2 + Pyruvate | cytosol | 1.1.1.38, 1.1.1.39 | eame:GXP68_13920 or cyi:CBM981_0512 | -
Pyruvate:Ubiquinone Oxidoreductase | Ferricytochrome b1 + H2O + Pyruvate <=> Ferrocytochrome b1 + CO2 + Acetate + 2 H+ | cytosol | 1.2.5.1 | eame:GXP68_13865 | -
ATP:acetate adenylyltransferase | ATP + Acetate => Acetyl adenylate + PPi | cytosol | 6.2.1.1 | eame:GXP68_19670 | -
NTP:pyruvate O2-phosphotransferase | NTP + Pyruvate <=> NDP + Phosphoenolpyruvate + H+ | cytosol | 2.7.1.40 | eame:GXP68_08475 or eame:GXP68_09675 | -
L-Lactate Dehydrogenase (Ferricytochrome) | 2 Cytochrome c3+ + L-Lactate <=> Pyruvate + 2 H+ + 2 Cytochrome c2+ | cytosol | 1.1.2.3 | rah:Rahaq_4854 or spiu:SPICUR_03650 | -
ATP:pyruvate, water phosphotransferase | H2O + ATP + Pyruvate => Phosphate + AMP + Phosphoenolpyruvate + 3 H+ | cytosol | 2.7.9.2 | rox:BV494_08825 | -
Malate Dehydrogenase (Oxaloacetate Decarboxylating) (Nadp+) | NADP + L-Malate <=> NADPH + CO2 + Pyruvate | cytosol | 1.1.1.40 | eame:GXP68_05720 | -
Acylphosphatase | H2O + Acetylphosphate => Phosphate + Acetate + H+ | cytosol | 3.6.1.7 | rah:Rahaq_1562 | -

Subsystem: Pyruvate metabolism